One subsystem of 2751.0 (lanl/friendlyNets), a genome-scale metabolic model of Carnobacterium maltaromaticum: 14 reactions and 7 genes.
The model file names no subsystems; reactions are grouped by the subsystem or pathway that their identifiers have in BiGG, VMH, KEGG or MetaCyc, so a group may be only a fragment of its pathway.

1. CoA:apo-[acyl-carrier-protein] pantetheinephosphotransferase, EC 2.7.8.-, 2.7.8.7
   apo-ACP + CoA <-> Adenosine 3-5-bisphosphate + ACP  (cytosol)
   Genes: acpS [WP_010053374.1]

2. ATP:pantothenate 4'-phosphotransferase, EC 2.7.1.33
   PAN + ATP -> ADP + H+ + 4-phosphopantothenate  (cytosol)
   Genes: WP_015077363.1

3. (R)-4'-Phosphopantothenate:L-cysteine ligase, EC 6.3.2.5
   CTP + 4-phosphopantothenate + L-Cysteine -> (R)-4'-Phosphopantothenoyl-L-cysteine + PPi + CMP + 2 H+  (cytosol)
   Genes: WP_157455224.1

4. N-[(R)-4'-Phosphopantothenoyl]-L-cysteine carboxy-lyase, EC 4.1.1.36
   H+ + (R)-4'-Phosphopantothenoyl-L-cysteine -> CO2 + Phosphopantetheine  (cytosol)
   Genes: WP_157455224.1

5. ATP:pantetheine-4'-phosphate adenylyltransferase, EC 2.7.7.3
   Phosphopantetheine + ATP -> PPi + Dephospho-CoA  (cytosol)
   Genes: WP_157455188.1

6. ATP:dephospho-CoA 3'-phosphotransferase, EC 2.7.1.24
   Dephospho-CoA + ATP -> ADP + CoA + H+  (cytosol)
   Genes: WP_157455089.1

7. (R)-4'-Phosphopantothenate:L-cysteine ligase, EC 6.3.2.5, 6.3.2.51
   ATP + L-Cysteine + 4-phosphopantothenate -> PPi + AMP + 2 H+ + (R)-4'-Phosphopantothenoyl-L-cysteine  (cytosol)
   Genes: WP_157455224.1

8. ATP:pantothenate 4'-phosphotransferase, EC 2.7.1.33, 2.7.1.34
   Pantetheine + ATP -> ADP + H+ + Phosphopantetheine  (cytosol)
   Genes: WP_015077363.1

9. 2,3-Dihydroxy-3-methylbutanoate:NADP+ oxidoreductase (isomerizing), EC 1.1.1.86
   ALCTT + NADPH + H+ <-> NADP + 2,3-Dihydroxy-isovalerate  (cytosol)
   Genes: WP_157456511.1

10. 2,3-Dihydroxy-3-methylbutanoate hydro-lyase, EC 4.2.1.9
   2,3-Dihydroxy-isovalerate -> 3-Methyl-2-oxobutanoate + H2O  (cytosol)
   Genes: ilvD [WP_010052260.1]

11. 5,10-Methylenetetrahydrofolate:3-methyl-2-oxobutanoate hydroxymethyltransferase, EC 2.1.2.11
   H2O + 3-Methyl-2-oxobutanoate + 5-10-Methylenetetrahydrofolate -> Tetrahydrofolate + 2-Dehydropantoate  (cytosol)

12. (R)-Pantoate:NADP+ 2-oxidoreductase, EC 1.1.1.169
   2-Dehydropantoate + NADPH + H+ -> Pantoate + NADP  (cytosol)

13. ATP:(R)-pantoate 4-phosphotransferase, EC 2.7.1.169
   ATP + Pantoate -> ADP + H+ + (2R)-2-hydroxy-3,3-dimethyl-4-(phosphonatooxy)butanoate  (cytosol)

14. (R)-4-phosphopantoate:beta-alanine ligase (AMP-forming), EC 6.3.2.36
   (2R)-2-hydroxy-3,3-dimethyl-4-(phosphonatooxy)butanoate + ATP + beta-Alanine -> PPi + AMP + 2 H+ + 4-phosphopantothenate  (cytosol)

Subsystem: Pantothenate and CoA biosynthesis